AGORA2 Streptococcus sanguinis VMC66: Ubiquinone and other terpenoid-quinone biosynthesis
Organism: Streptococcus sanguinis VMC66
16 reactions and 1 gene.

- chorismate → 4-hydroxybenzoate + Pyruvate in the cytosol. Chorismate pyruvate lyase (EC 4.1.3.40), no gene assigned.
- 4-hydroxybenzoate + all-trans-Octaprenyl diphosphate → 3-Octaprenyl-4-hydroxybenzoate + Diphosphate in the cytosol. Hydroxybenzoate octaprenyltransferase (EC 2.5.1.39), no gene assigned.
- 3-Octaprenyl-4-hydroxybenzoate + H+ → 2-Octaprenylphenol + CO2 in the cytosol. Octaprenyl-hydroxybenzoate decarboxylase (EC 4.1.1.-), no gene assigned.
- 2-Octaprenylphenol + 2 ATP + 3 H2O + NAD+ → 2-Octaprenyl-6-hydroxyphenol + 2 ADP + 3 H+ + NADH + 2 phosphate in the cytosol. 2-Octaprenylphenol hydroxylase (anaerobic), no gene assigned.
- 2-Octaprenyl-6-hydroxyphenol + S-Adenosyl-L-methionine → 2-Octaprenyl-6-methoxyphenol + S-Adenosyl-L-homocysteine + H+ in the cytosol. 2-octaprenyl-6-hydroxyphenol methylase (EC 2.1.1.222, 2.1.1.64), no gene assigned.
- 2-Octaprenyl-6-methoxyphenol + 2 ATP + 3 H2O + NAD+ → 2-Octaprenyl-6-methoxy-1,4-benzoquinol + 2 ADP + 3 H+ + NADH + 2 phosphate in the cytosol. 2-octaprenyl-6-methoxyphenol hydroxylase (anaerobic) (EC 1.14.13.-), no gene assigned.
- 2-Octaprenyl-6-methoxy-1,4-benzoquinol + S-Adenosyl-L-methionine → 2-Octaprenyl-3-methyl-6-methoxy- 1,4-benzoquinol + S-Adenosyl-L-homocysteine + H+ in the cytosol. 2-Octaprenyl-6-methoxy-benzoquinol methylase (EC 2.1.1.201), no gene assigned.
- 2-Octaprenyl-3-methyl-6-methoxy- 1,4-benzoquinol + 2 ATP + 3 H2O + NAD+ → 2-Octaprenyl-3-methyl-5-hydroxy-6-methoxy-1,4-benzoquinol + 2 ADP + 3 H+ + NADH + 2 phosphate in the cytosol. 2-Octaprenyl-3-methyl-6-methoxy-1,4-benzoquinol hydroxylase (anaerobic) (EC 1.14.13.-), no gene assigned.
- 2-Octaprenyl-3-methyl-5-hydroxy-6-methoxy-1,4-benzoquinol + S-Adenosyl-L-methionine → S-Adenosyl-L-homocysteine + H+ + Ubiquinol-8 in the cytosol. 3-Dimethylubiquinonol 3-methyltransferase (EC 2.1.1.64), no gene assigned.
- 2-Demethylmenaquinone 8 + S-Adenosyl-L-methionine ⇌ S-Adenosyl-L-homocysteine + H+ + Menaquinone 8 in the cytosol. S-adenosylmethione:2-demthylmenaquinone methyltransferase (menaquinone 8), encoded by 888825.3.1323.peg.
- 2-Oxoglutarate + H+ + Isochorismate ⇌ 2-Succinyl-6-hydroxy-2,4-cyclohexadiene-1-carboxylate + CO2 + Pyruvate in the cytosol. 2 succinyl 6 hydroxy 2 4 cyclohexadiene 1 carboxylate synthase (EC 4.2.99.20, 2.2.1.9), no gene assigned.
- 2-Succinyl-6-hydroxy-2,4-cyclohexadiene-1-carboxylate → H2O + o-Succinylbenzoate in the cytosol. O-succinylbenzoate-CoA synthase (EC 4.2.1.-), no gene assigned.
- ATP + CoA + o-Succinylbenzoate → AMP + Diphosphate + O-Succinylbenzoyl-CoA in the cytosol. o-succinylbenzoate-CoA ligase (EC 6.2.1.26), no gene assigned.
- O-Succinylbenzoyl-CoA → CoA + 1,4-Dihydroxy-2-naphthoate in the cytosol. naphthoate synthase (EC 4.1.3.36), no gene assigned.
- 1,4-Dihydroxy-2-naphthoate + all-trans-Octaprenyl diphosphate → 2-Demethylmenaquinone 8 + CO2 + H+ + Diphosphate in the cytosol. 1,4-dihydroxy-2-naphthoate octaprenyltransferase, no gene assigned.
- chorismate ⇌ Isochorismate in the cytosol. isochorismate synthase (EC 5.4.99.6), no gene assigned.